Cell wall biosynthesis in Escherichia fergusonii ATCC 35469
Subsystem of AGORA 1.03 Escherichia fergusonii ATCC 35469, a genome-scale metabolic model of Escherichia fergusonii ATCC 35469. It holds 36 reactions and 24 genes.

1. R07384
   CMP + 2 proton + Plasmenylethanolamine <=> 1-Alkenyl-2-acylglycerol + CDP-ethanolamine(1-)  (cytosol)
   Genes: g.2499.peg.354

2. Ethanolamine ammonia-lyase, EC 4.3.1.7
   Ethanolamine => acetaldehyde + Ammonium  (cytosol)
   Genes: g.2499.peg.4140 or g.2499.peg.4180 or g.2499.peg.233

3. Ethanolamine phosphorylase
   Ethanolamine + hydrogenphosphate => (2-Aminoethyl)phosphonate + Hydrogen peroxide  (cytosol)
   Genes: g.2499.peg.2979

4. glucosamine-1-phosphate N-acetyltransferase, EC 2.3.1.157, 2.3.1.4
   Acetyl-CoA + D-Glucosamine 1-phosphate => N-Acetyl-D-glucosamine 1-phosphate + Coenzyme A + proton  (cytosol)
   Genes: 585054.5.peg.3874

5. glutamine synthetase (uaaAgld), EC 6.3.1.2
   ATP + Ammonium + Undecaprenyl-diphospho-N-acetylmuramoyl-(N-acetylglucosamine)-L-alanyl-D-glutamyl-L-lysyl-D-alanyl-D-alanine => ADP + proton + hydrogenphosphate + Undecaprenyl-diphospho-N-acetylmuramoyl-(N-acetylglucosamine)-L-alanyl-D-glutaminyl-L-lysyl-D-alanyl-D-alanine  (cytosol)
   Genes: g.2499.peg.3527

6. Hexadecanoyl(palmitoyl)-glycerol-3-phosphate O-acyltransferase
   Glycerol 3-phosphate + fa6coa,Iso-C16:0 CoA Isohexadecanoyl-CoA <=> 1-hexadecanoyl-sn-glycerol 3-phosphate + Coenzyme A  (cytosol)
   Genes: g.2499.peg.3994 or (g.2499.peg.2242 and g.2499.peg.175)

7. phosphoglucosamine mutase, EC 5.4.2.10
   D-Glucosamine 1-phosphate <=> D-Glucosamine 6-phosphate  (cytosol)
   Genes: 585054.5.peg.3050

8. Stearoyl-glycerol-3-phosphate O-acyltransferase
   Glycerol 3-phosphate + Stearoyl-CoA (n-C18:0CoA) => 1-octadecanoyl-sn-glycerol 3-phosphate + Coenzyme A  (cytosol)
   Genes: g.2499.peg.3994 or (g.2499.peg.2242 and g.2499.peg.175)

9. Tetradecanoyl-CoA(myristoyl)-glycerol-3-phosphate O-acyltransferase
   Glycerol 3-phosphate + Tetradecanoyl-CoA (n-C14:0CoA) <=> 1-tetradecanoyl-sn-glycerol 3-phosphate + Coenzyme A  (cytosol)
   Genes: g.2499.peg.3994 or (g.2499.peg.175 and g.2499.peg.2242)

10. dTDP-4-amino-4,6-dideoxy-D-glucose acetyltransferase, EC 2.3.1.210
   Acetyl-CoA + dTDP-4-amino-4,6-dideoxy-D-galactose => Coenzyme A + dTDP-4-acetamido-4,6-dideoxy-D-galactose + proton  (cytosol)
   Genes: g.2499.peg.2314

11. DTDP-4-Dehydrorhamnose 3, 5-Epimerase, EC 5.1.3.13
   dTDP-4-dehydro-6-deoxy-alpha-D-glucose(2-) => dTDP-4-dehydro-6-deoxy-L-mannose(2-)  (cytosol)
   Genes: unknown gene

12. myristoyl-lipoteichoic acid synthesis (n=24), linked, N-acetylglucosamine substituted
   Myristoyllipoteichoic acid (n=24), linked, unsubstituted + 24 UDP-N-acetyl-alpha-D-glucosamine(2-) <=> 24 proton + Myristoyllipoteichoic acid (n=24), linked, N-acetyl-D-glucosamine + 24 UDP  (cytosol)
   Genes: g.2499.peg.2063

13. palmitoyl-lipoteichoic acid synthesis (n=24), linked, N-acetylglucosamine substituted
   Palmitoyllipoteichoic acid (n=24), linked, unsubstituted + 24 UDP-N-acetyl-alpha-D-glucosamine(2-) <=> 24 proton + Palmitoyllipoteichoic acid (n=24), linked, N-acetyl-D-glucosamine + 24 UDP  (cytosol)
   Genes: g.2499.peg.2063

14. stearoyl-lipoteichoic acid synthesis (n=24), linked, N-acetylglucosamine substituted
   Stearoyllipoteichoic acid (n=24), linked, unsubstituted + 24 UDP-N-acetyl-alpha-D-glucosamine(2-) <=> 24 proton + Stearoyllipoteichoic acid (n=24), linked, N-acetyl-D-glucosamine + 24 UDP  (cytosol)
   Genes: g.2499.peg.2063

15. anteisopentadecanoyl-lipoteichoic acid synthesis (n=24), linked, N-acetylglucosamine substituted
   Anteisopentadecanoyllipoteichoic acid (n=24), linked, unsubstituted + 24 UDP-N-acetyl-alpha-D-glucosamine(2-) <=> Anteisopentadecanoyllipoteichoic acid (n=24), linked, N-acetyl-D-glucosamine + 24 proton + 24 UDP  (cytosol)
   Genes: g.2499.peg.2063

16. anteisoheptadecanoyl-lipoteichoic acid synthesis (n=24), linked, N-acetylglucosamine substituted
   Anteisoheptadecanoyllipoteichoic acid (n=24), linked, unsubstituted + 24 UDP-N-acetyl-alpha-D-glucosamine(2-) <=> Anteisoheptadecanoyllipoteichoic acid (n=24), linked, N-acetyl-D-glucosamine + 24 proton + 24 UDP  (cytosol)
   Genes: g.2499.peg.2063

17. isotetradecanoyl-lipoteichoic acid synthesis (n=24), linked, N-acetylglucosamine substituted
   Isotetradecanoyllipoteichoic acid (n=24), linked, unsubstituted + 24 UDP-N-acetyl-alpha-D-glucosamine(2-) <=> 24 proton + Isotetradecanoyllipoteichoic acid (n=24), linked, N-acetyl-D-glucosamine + 24 UDP  (cytosol)
   Genes: g.2499.peg.2063

18. isopentadecanoyl-lipoteichoic acid synthesis (n=24), linked, N-acetylglucosamine substituted
   Isopentadecanoyllipoteichoic acid (n=24), linked, unsubstituted + 24 UDP-N-acetyl-alpha-D-glucosamine(2-) <=> 24 proton + Isopentadecanoyllipoteichoic acid (n=24), linked, N-acetyl-D-glucosamine + 24 UDP  (cytosol)
   Genes: g.2499.peg.2063

19. isohexadecanoyl-lipoteichoic acid synthesis (n=24), linked, N-acetylglucosamine substituted
   Isohexadecanoyllipoteichoic acid (n=24), linked, unsubstituted + 24 UDP-N-acetyl-alpha-D-glucosamine(2-) <=> 24 proton + Isohexadecanoyllipoteichoic acid (n=24), linked, N-acetyl-D-glucosamine + 24 UDP  (cytosol)
   Genes: g.2499.peg.2063

20. isoheptadecanoyl-lipoteichoic acid synthesis (n=24), linked, N-acetylglucosamine substituted
   Isoheptadecanoyllipoteichoic acid (n=24), linked, unsubstituted + 24 UDP-N-acetyl-alpha-D-glucosamine(2-) <=> 24 proton + Isoheptadecanoyllipoteichoic acid (n=24), linked, N-acetyl-D-glucosamine + 24 UDP  (cytosol)
   Genes: g.2499.peg.2063

21. UDP-N-acetylenolpyruvoylglucosamine reductase, EC 1.3.1.98
   proton + Nicotinamide adenine dinucleotide phosphate - reduced + UDP-N-acetyl-3-O-(1-carboxyvinyl)-D-glucosamine => Nicotinamide adenine dinucleotide phosphate + UDP-N-acetylmuramate  (cytosol)
   Genes: g.2499.peg.2350

22. UDP-N-acetylmuramoyl-L-alanine synthetase, EC 6.3.2.8
   L-alanine + ATP + UDP-N-acetylmuramate => ADP + proton + hydrogenphosphate + UDP-N-acetylmuramoyl-L-alanine  (cytosol)
   Genes: g.2499.peg.278

23. UDP-N-acetylmuramoyl-L-alanyl-D-glutamate synthetase, EC 6.3.2.9
   ATP + D-Glutamate + UDP-N-acetylmuramoyl-L-alanine => ADP + proton + hydrogenphosphate + UDP-N-acetylmuramoyl-L-alanyl-D-glutamate  (cytosol)
   Genes: g.2499.peg.26

24. UDP-N-acetylmuramoyl-L-alanyl-D-glutamyl-meso-2,6-diaminopimelate synthetase, EC 6.3.2.13
   meso-2,6-Diaminoheptanedioate + ATP + UDP-N-acetylmuramoyl-L-alanyl-D-glutamate => ADP + proton + hydrogenphosphate + UDP-N-acetylmuramoyl-L-alanyl-D-gamma-glutamyl-meso-2,6-diaminopimelate  (cytosol)
   Genes: g.2499.peg.804

25. UDP-N-acetylmuramoyl-L-alanyl-D-glutamyl-meso-2,6-diaminopimeloyl-D-alanyl-D-alanine synthetase, EC 6.3.2.10
   D-Alanyl-D-alanine + ATP + UDP-N-acetylmuramoyl-L-alanyl-D-gamma-glutamyl-meso-2,6-diaminopimelate => ADP + proton + hydrogenphosphate + UDP-N-acetylmuramoyl-L-alanyl-D-glutamyl-meso-2,6-diaminopimeloyl-D-alanyl-D-alanine  (cytosol)
   Genes: g.2499.peg.747

26. phospho-N-acetylmuramoyl-pentapeptide-transferase (meso-2,6-diaminopimelate), EC 2.7.8.13
   Undecaprenyl phosphate + UDP-N-acetylmuramoyl-L-alanyl-D-glutamyl-meso-2,6-diaminopimeloyl-D-alanyl-D-alanine => Undecaprenyl-diphospho-N-acetylmuramoyl-L-alanyl-D-glutamyl-meso-2,6-diaminopimeloyl-D-alanyl-D-alanine + UMP  (cytosol)
   Genes: g.2499.peg.354

27. UDP-N-acetylglucosamine-N-acetylmuramyl-(pentapeptide)pyrophosphoryl-undecaprenol N-acetylglucosamine transferase, EC 2.4.1.227
   UDP-N-acetyl-alpha-D-glucosamine(2-) + Undecaprenyl-diphospho-N-acetylmuramoyl-L-alanyl-D-glutamyl-meso-2,6-diaminopimeloyl-D-alanyl-D-alanine => proton + Undecaprenyl-diphospho-N-acetylmuramoyl-(N-acetylglucosamine)-L-ala-D-glu-meso-2,6-diaminopimeloyl-D-ala-D-ala + UDP  (cytosol)
   Genes: g.2499.peg.675

28. glutamine synthetase (uaagmda), EC 6.3.1.2
   ATP + Ammonium + Undecaprenyl-diphospho-N-acetylmuramoyl-(N-acetylglucosamine)-L-ala-D-glu-meso-2,6-diaminopimeloyl-D-ala-D-ala => ADP + proton + hydrogenphosphate + Undecaprenyl-diphospho-N-acetylmuramoyl-(N-acetylglucosamine)-L-alanyl-D-glutaminyl-meso-2,6-diaminopimeloyl-D-alanyl-D-alanine  (cytosol)
   Genes: g.2499.peg.3527

29. Peptidoglycan subunit synthesis
   Peptidoglycan polymer (n-1 subunits) + proton + Undecaprenyl-diphospho-N-acetylmuramoyl-(N-acetylglucosamine)-L-ala-D-glu-meso-2,6-diaminopimeloyl-D-ala-D-ala => Peptidoglycan polymer (n subunits) + carbon dioxide + Undecaprenyl diphosphate  (cytosol)
   Genes: g.2499.peg.632 or g.2499.peg.2629

30. undecaprenyl-diphosphatase
   Water + Undecaprenyl diphosphate => proton + hydrogenphosphate + Undecaprenyl phosphate  (cytosol)
   Genes: g.2499.peg.2026

31. UDP-N-acetylglucosamine:undecaprenylphosphate N-acetylglucosamine -1-phosphate transferase
   UDP-N-acetyl-alpha-D-glucosamine(2-) + Undecaprenyl phosphate => UMP + Undecaprenyl diphospho N-acetyl-glucosamine  (cytosol)
   Genes: g.2499.peg.2063

32. phospho-N-acetylmuramoyl-pentapeptide-transferase (gamma-glutamate), EC 2.7.8.13
   UDP-N-acetylmuramoyl-L-alanyl-gamma-D-glutamyl-L-lysyl-D-alanyl-D-alanine + Undecaprenyl phosphate => Undecaprenyl-diphospho-N-acetylmuramoyl-L-alanyl-gamma-D-glutamyl-L-lysyl-D-alanyl-D-alanine + UMP  (cytosol)
   Genes: g.2499.peg.354

33. UDP-N-acetylglucosamine-N-acetylmuramyl-(pentapeptide)pyrophosphoryl-undecaprenol N-acetylglucosamine transferase, EC 2.4.1.227
   Undecaprenyl-diphospho-N-acetylmuramoyl-L-alanyl-gamma-D-glutamyl-L-lysyl-D-alanyl-D-alanine + UDP-N-acetyl-alpha-D-glucosamine(2-) => proton + Undecaprenyl-diphospho-N-acetylmuramoyl-(N-acetylglucosamine)-L-alanyl-gamma-D-glutamyl-L-lysyl-D-alanyl-D-alanine + UDP  (cytosol)
   Genes: g.2499.peg.675

34. glutamine synthetase (uaaGgla), EC 6.3.1.2, 6.3.5.-
   ATP + Ammonium + Undecaprenyl-diphospho-N-acetylmuramoyl-(N-acetylglucosamine)-L-alanyl-gamma-D-glutamyl-L-lysyl-D-alanyl-D-alanine => ADP + proton + hydrogenphosphate + Undecaprenyl-diphospho-N-acetylmuramoyl-(N-acetylglucosamine)-L-alanyl-D-isoglutaminyl-L-lysyl-D-alanyl-D-alanine  (cytosol)
   Genes: g.2499.peg.3527

35. Undecaprenyl diphosphate synthase, EC 2.5.1, 2.5.1.31, 2.5.1.
   Farnesyl diphosphate + 8 Isopentenyl diphosphate => 8 Diphosphate + Undecaprenyl diphosphate  (cytosol)
   Genes: g.2499.peg.1277

36. URFGTT, EC 2.1.1.163, 2.1.1.201
   2-Octaprenyl-6-methoxy-1,4-benzoquinone + S-Adenosyl-L-methionine => 2-Octaprenyl-3-methyl-6-methoxy-1,4-benzoquinone + S-Adenosyl-L-homocysteine + proton  (cytosol)
   Genes: g.2499.peg.2255

Genes: g.2499.peg.2063, g.2499.peg.354, g.2499.peg.4140, g.2499.peg.4180, g.2499.peg.233, g.2499.peg.2979, 585054.5.peg.3874, g.2499.peg.3527, g.2499.peg.3994, g.2499.peg.2242, g.2499.peg.175, g.2499.peg.632, g.2499.peg.2629, 585054.5.peg.3050, g.2499.peg.2314, g.2499.peg.804, g.2499.peg.675, g.2499.peg.26, g.2499.peg.278, g.2499.peg.2350, g.2499.peg.2026, g.2499.peg.1277, g.2499.peg.747, g.2499.peg.2255